Ubiquinone and other terpenoid-quinone biosynthesis in Lactiplantibacillus plantarum
Subsystem of Lactobacillus plantarum strain RI-048 (Tjmoutinho/Lactobacillus), a genome-scale metabolic model of Lactiplantibacillus plantarum. It holds 9 reactions and 10 genes.
The model file names no subsystems; reactions are grouped by the subsystem or pathway that their identifiers have in BiGG, VMH, KEGG or MetaCyc, so a group may be only a fragment of its pathway.

- 2-Oxoglutarate + L-Tyrosine <-> L-Glutamate + p-hydroxyphenylpyruvate in the cytosol. L-Tyrosine:2-oxoglutarate aminotransferase (EC 2.6.1.1, 2.6.1.5, 2.6.1.57), encoded by (1590_._358_._peg_._1429 or 1590_._358_._peg_._1430 or 1590_._358_._peg_._1790 or 1590_._358_._peg_._273 or 1590_._358_._peg_._2975 or 1590_._358_._peg_._342 or 1590_._358_._peg_._344) or 1590_._358_._peg_._1931.
- ATP + CoA + Succinylbenzoate -> PPi + AMP + H+ + Succinylbenzoyl-CoA in the cytosol. O-Succinylbenzoate:CoA ligase (AMP-forming) (EC 6.2.1.26), encoded by 1590_._358_._peg_._3168.
- H+ + Succinylbenzoyl-CoA -> H2O + 1,4-Dihydroxy-2-naphthoyl-CoA in the cytosol. 4-(2-carboxyphenyl)-4-oxobutanoyl-CoA dehydratase (cyclizing) (EC 4.1.3.36), encoded by 1590_._358_._peg_._3167.
- 4-Hydroxybenzoate + Farnesylfarnesylgeraniol -> PPi + H+ + 3-Octaprenyl-4-hydroxybenzoate in the cytosol. all-trans-octaprenyl-diphosphate:4-hydroxybenzoate 3-octaprenyltransferase (EC 2.5.1.-, 2.5.1.39), no gene assigned.
- H+ + 3-Octaprenyl-4-hydroxybenzoate -> CO2 + 2-Octaprenylphenol in the cytosol. 3-octaprenyl-4-hydroxybenzoate carboxy-lyase (EC 4.1.1.-), no gene assigned.
- S-Adenosyl-L-methionine + 2-Octaprenyl-6-methoxy-1,4-benzoquinone -> S-Adenosyl-homocysteine + H+ + 2-Octaprenyl-3-methyl-6-methoxy-1,4-benzoquinone in the cytosol. rxn03397_c (EC 2.1.1.201), no gene assigned.
- NADPH + O2 + H+ + 2-Octaprenyl-3-methyl-6-methoxy-1,4-benzoquinone -> H2O + NADP + 2-Octaprenyl-3-methyl-5-hydroxy-6-methoxy-1,4-benzoquinone in the cytosol. 2-Octaprenyl-3-methyl-6-methoxy-1,4-benzoquinone ,NADPH2:oxygen oxidoreductase (EC 1.14.13.-), no gene assigned.
- S-Adenosyl-L-methionine + 2-Octaprenyl-3-methyl-5-hydroxy-6-methoxy-1,4-benzoquinone -> S-Adenosyl-homocysteine + H+ + Ubiquinone-8 in the cytosol. 3-demethylubiquinone-9 3-o-methyltransferase (EC 2.1.1.64), no gene assigned.
- S-Adenosyl-L-methionine + 2-Octaprenyl-6-hydroxyphenol -> S-Adenosyl-homocysteine + H+ + 2-Octaprenyl-6-methoxyphenol in the cytosol. S-adenosyl-L-methionine:3-(all-trans-octaprenyl)benzene-1,2-diol 2-O-methyltransferase (EC 2.1.1.222), no gene assigned.